AGORA2 Escherichia coli KTE209: Galactose metabolism
Organism: Escherichia coli KTE209
15 reactions and 23 genes.

- 6-Phospho-D-galactose <-> D-Tagatose 6-phosphate in the cytosol. galactose-6-phosphate isomerase (EC 5.3.1.26), encoded by WP_000151731.1 or A15S_RS10315.
- Galactitol 1-phosphate + Nicotinamide adenine dinucleotide <-> proton + Nicotinamide adenine dinucleotide - reduced + D-Tagatose 6-phosphate in the cytosol. Galactitol-1-phosphate dehydrogenase (EC 1.1.1.251), encoded by (A15S_RS22875 or WP_000844241.1) or (WP_000844241.1 or A15S_RS22875).
- D-Galactonate -> 2-Dehydro-3-deoxy-D-galactonate + Water in the cytosol. galactonate dehydratase (EC 4.2.1.6), encoded by A15S_RS14485 or A15S_RS14485.
- 2-Dehydro-3-deoxy-D-galactonate + ATP -> 2-Dehydro-3-deoxy-D-galactonate 6-phosphate + ADP + proton in the cytosol. 2-dehydro-3-deoxygalactonokinase (EC 2.7.1.58), encoded by A15S_RS14475 or A15S_RS13725.
- 2-Dehydro-3-deoxy-D-galactonate 6-phosphate <-> Glyceraldehyde 3-phosphate + Pyruvate in the cytosol. 2-dehydro-3-deoxy-6-phosphogalactonate aldolase (EC 4.1.2.21), encoded by (A15S_RS13730 or A15S_RS14480) or A15S_RS17720.
- D-Tagatose 1,6-biphosphate <-> Dihydroxyacetone phosphate + Glyceraldehyde 3-phosphate in the cytosol. Tagatose-bisphosphate aldolase (EC 4.1.2.40), encoded by A15S_RS17360.
- Galactitol 1-phosphate + Nicotinamide adenine dinucleotide <-> L-Tagatose 6-phosphate + Nicotinamide adenine dinucleotide - reduced in the cytosol. galactitol-1-phosphate:NAD+ oxidoreductase, encoded by WP_000844241.1 or A15S_RS22875.
- 3-Ketolactose + Water <-> 3-Keto-beta-D-galactose + beta D-glucose in the cytosol. 3-Ketolactose galactohydrolase, encoded by A15S_RS08790 or WP_000177874.1.
- Water + Lactose -> D-Galactose + D-glucose in the cytosol. b-galactosidase (EC 3.2.1.23), encoded by (WP_000177874.1 or A15S_RS08790) or (A15S_RS08790 or WP_000177874.1).
- ATP + D-Galactose -> ADP + D-galactopyranose 1-phosphate + proton in the cytosol. Galactokinase (EC 2.7.1.6), encoded by WP_000053414.1 or A15S_RS07130.
- D-galactopyranose 1-phosphate + proton + UTP <-> Diphosphate + UDP-D-galactose(2-) in the cytosol. Galactose-1-Phosphate Uridylyltransferase (EC 2.7.7.10, 2.7.7.64), encoded by A15S_RS07125 or WP_000191503.1.
- UDPglucose <-> UDP-D-galactose(2-) in the cytosol. UDPglucose 4-Epimerase (EC 5.1.3.2), encoded by WP_001265443.1 or A15S_RS07120.
- D-galactopyranose 1-phosphate + UDPglucose <-> D-Glucose 1-phosphate + UDP-D-galactose(2-) in the cytosol. UDPglucose-Hexose-1-Phosphate Uridylyltransferase (EC 2.7.7.12), no gene assigned.
- D-Glucose 1-phosphate + proton + UTP <-> Diphosphate + UDPglucose in the cytosol. UTP-Glucose-1-Phosphate Uridylyltransferase (EC 2.7.7.9), encoded by WP_000718995.1 or A15S_RS23090 or A15S_RS04545.
- 1,4-Lactone + Water <-> 4-Hydroxyacid + proton in the cytosol. 1,4-Lactone hydroxyacylhydrolase, encoded by WP_000635528.1.

Genes: A15S_RS14475, A15S_RS13725, A15S_RS13730, A15S_RS14480, A15S_RS17720, WP_000151731.1, A15S_RS10315, A15S_RS14485, WP_000053414.1, A15S_RS07130, A15S_RS07125, WP_000191503.1, WP_000718995.1, A15S_RS23090, A15S_RS04545, A15S_RS22875, WP_000844241.1, A15S_RS08790, WP_000177874.1, WP_000635528.1, A15S_RS17360, WP_001265443.1, A15S_RS07120